Fatty Acid Degradation in an organism or community that the file does not name
Subsystem of GEM_ADVE_OB3b_pMMO_RA (junwony/OB3b_GEM), a genome-scale metabolic model of an organism or community that the file does not name. It holds 5 reactions and 12 genes.
The model file names no subsystems; reactions are grouped by the subsystem or pathway that their identifiers have in BiGG, VMH, KEGG or MetaCyc, so a group may be only a fragment of its pathway.

1. Acetyl-CoA:acetyl-CoA C-acetyltransferase (rxn00178_c0), EC 2.3.1.9
   2 Acetyl-CoA -> CoA + Acetoacetyl-CoA  (cytosol)
   Genes: (ADVE02_v2_11874 and ADVE02_v2_12415) or (ADVE02_v2_11874 and ADVE02_v2_11388 and ADVE02_v2_12415)
   Rhea 21039; KEGG R00238; MetaNetX MNXR95194

2. (S)-3-Hydroxybutanoyl-CoA:NAD+ oxidoreductase (rxn01451_c0), EC 1.1.1.35, 1.1.1.211
   NADH + H+ + Acetoacetyl-CoA -> NAD + (R)-3-Hydroxybutanoyl-CoA  (cytosol)
   Genes: ADVE02_v2_11873
   Rhea 30802; KEGG R01975; MetaNetX MNXR100541

3. (S)-3-Hydroxybutanoyl-CoA 3-epimerase (rxn02345_c0), EC 5.1.2.3
   (S)-3-Hydroxybutyryl-CoA <-> (R)-3-Hydroxybutanoyl-CoA  (cytosol)
   Genes: ADVE02_v2_10747
   KEGG R03276; MetaNetX MNXR108069

4. (S)-3-Hydroxybutanoyl-CoA hydro-lyase (rxn02167_c0), EC 4.2.1.55, 4.2.1.17, 4.2.1.-
   (S)-3-Hydroxybutyryl-CoA <-> H2O + Crotonyl-CoA  (cytosol)
   Genes: ADVE02_v2_10656 and ADVE02_v2_20088 and ADVE02_v2_20087 and ADVE02_v2_12674 and ADVE02_v2_12487 and ADVE02_v2_10747 and ADVE02_v2_12645
   Rhea 26561; KEGG R03026; MetaNetX MNXR97883

5. Butanoyl-CoA:oxygen 2-oxidoreductase (rxn00872_c0), EC 1.3.99.-, 1.3.99.3, 1.3.99.2, 1.3.8.1, 1.3.3.6
   Crotonyl-CoA + FADH2 -> FAD + H+ + Butyryl-CoA  (cytosol)
   Genes: ADVE02_v2_12409
   Rhea 24006, 30734; KEGG R01175; MetaNetX MNXR95302